Biosynthesis of amino acids - Campylobacter subantarcticus LMG 24374
KEGG pathway csm01230
Organism: Campylobacter subantarcticus LMG 24374 (Prokaryotes > Bacteria > Campylobacterota > Campylobacter)
Projected from a reference pathway through KEGG orthologs, so not all of it need apply to this organism.
Class: Pathway map

## Valine/isoleucine biosynthesis, pyruvate => valine / 2-oxobutanoate => isoleucine (module M00019, complete in this genome)
Step 1: Pyruvate => (S)-2-Acetolactate. (S)-2-Acetolactate + CO2 <=> 2 Pyruvate (R00226, EC 2.2.1.6). Catalysed by acetolactate synthase I/II/III large subunit: ilvI (CSUB8521_0870); acetolactate synthase I/III small subunit: ilvH (CSUB8521_0869).
Step 2: (S)-2-Acetolactate <=> 3-Hydroxy-3-methyl-2-oxobutanoic acid (R05071, EC 1.1.1.86). Catalysed by ketol-acid reductoisomerase: ilvC (CSUB8521_1114).
Step 3: 3-Hydroxy-3-methyl-2-oxobutanoic acid => (R)-2,3-Dihydroxy-3-methylbutanoate. (R)-2,3-Dihydroxy-3-methylbutanoate + NADP+ <=> 3-Hydroxy-3-methyl-2-oxobutanoic acid + NADPH + H+ (R04440, EC 1.1.1.86). Catalysed by ketol-acid reductoisomerase: ilvC.
* Alternative to steps 2-3: (S)-2-Acetolactate => (R)-2,3-Dihydroxy-3-methylbutanoate. (R)-2,3-Dihydroxy-3-methylbutanoate + NADP+ <=> (S)-2-Acetolactate + NADPH + H+ (R04439, EC 1.1.1.86). Catalysed by ketol-acid reductoisomerase: ilvC.
Step 4: (R)-2,3-Dihydroxy-3-methylbutanoate => 3-Methyl-2-oxobutanoic acid. (R)-2,3-Dihydroxy-3-methylbutanoate <=> 3-Methyl-2-oxobutanoic acid + H2O (R04441, EC 4.2.1.9). Catalysed by dihydroxy-acid dehydratase: ilvD (CSUB8521_1751).
Step 5: 3-Methyl-2-oxobutanoic acid <=> L-Valine. L-Valine + 2-Oxoglutarate <=> 3-Methyl-2-oxobutanoic acid + L-Glutamate (R01214, EC 2.6.1.42). Catalysed by branched-chain amino acid aminotransferase: ilvE (CSUB8521_1595).
Step 6: New starting compound: 2-Oxobutanoate => (S)-2-Aceto-2-hydroxybutanoate. Pyruvate + 2-Oxobutanoate <=> (S)-2-Aceto-2-hydroxybutanoate + CO2 (R08648, EC 2.2.1.6). Catalysed by acetolactate synthase I/II/III large subunit: ilvI; acetolactate synthase I/III small subunit: ilvH.
Step 7: (S)-2-Aceto-2-hydroxybutanoate <=> (R)-3-Hydroxy-3-methyl-2-oxopentanoate (R05069, EC 1.1.1.86). Catalysed by ketol-acid reductoisomerase: ilvC.
Step 8: (R)-3-Hydroxy-3-methyl-2-oxopentanoate => (R)-2,3-Dihydroxy-3-methylpentanoate. (R)-2,3-Dihydroxy-3-methylpentanoate + NADP+ <=> (R)-3-Hydroxy-3-methyl-2-oxopentanoate + NADPH + H+ (R05068, EC 1.1.1.86). Catalysed by ketol-acid reductoisomerase: ilvC.
Step 9: (R)-2,3-Dihydroxy-3-methylpentanoate => (S)-3-Methyl-2-oxopentanoic acid. (R)-2,3-Dihydroxy-3-methylpentanoate <=> (S)-3-Methyl-2-oxopentanoic acid + H2O (R05070, EC 4.2.1.9). Catalysed by dihydroxy-acid dehydratase: ilvD.
Step 10: (S)-3-Methyl-2-oxopentanoic acid <=> L-Isoleucine. L-Isoleucine + 2-Oxoglutarate <=> (S)-3-Methyl-2-oxopentanoic acid + L-Glutamate (R02199, EC 2.6.1.42). Catalysed by branched-chain amino acid aminotransferase: ilvE.

## Histidine biosynthesis, PRPP => histidine (module M00026, complete in this genome)
Step 1: 5-Phospho-alpha-D-ribose 1-diphosphate => 1-(5-Phospho-D-ribosyl)-ATP. 1-(5-Phospho-D-ribosyl)-ATP + Diphosphate <=> ATP + 5-Phospho-alpha-D-ribose 1-diphosphate (R01071, EC 2.4.2.17). Catalysed by ATP phosphoribosyltransferase: hisG (CSUB8521_0107).
Step 2: 1-(5-Phospho-D-ribosyl)-ATP => Phosphoribosyl-AMP. 1-(5-Phospho-D-ribosyl)-ATP + H2O <=> Phosphoribosyl-AMP + Diphosphate (R04035, EC 3.6.1.31). Catalysed by phosphoribosyl-AMP cyclohydrolase / phosphoribosyl-ATP pyrophosphohydrolase: hisIE (CSUB8521_0116).
Step 3: Phosphoribosyl-AMP => 5-(5-Phospho-D-ribosylaminoformimino)-1-(5-phosphoribosyl)-imidazole-4-carboxamide. Phosphoribosyl-AMP + H2O <=> 5-(5-Phospho-D-ribosylaminoformimino)-1-(5-phosphoribosyl)-imidazole-4-carboxamide (R04037, EC 3.5.4.19). Catalysed by phosphoribosyl-AMP cyclohydrolase / phosphoribosyl-ATP pyrophosphohydrolase: hisIE.
Step 4: 5-(5-Phospho-D-ribosylaminoformimino)-1-(5-phosphoribosyl)-imidazole-4-carboxamide <=> N-(5'-Phospho-D-1'-ribulosylformimino)-5-amino-1-(5''-phospho-D-ribosyl)-4-imidazolecarboxamide (R04640, EC 5.3.1.16). Catalysed by phosphoribosylformimino-5-aminoimidazole carboxamide ribotide isomerase: hisA (CSUB8521_0113).
Step 5: N-(5'-Phospho-D-1'-ribulosylformimino)-5-amino-1-(5''-phospho-D-ribosyl)-4-imidazolecarboxamide => D-erythro-1-(Imidazol-4-yl)glycerol 3-phosphate. N-(5'-Phospho-D-1'-ribulosylformimino)-5-amino-1-(5''-phospho-D-ribosyl)-4-imidazolecarboxamide + L-Glutamine <=> D-erythro-1-(Imidazol-4-yl)glycerol 3-phosphate + 1-(5'-Phosphoribosyl)-5-amino-4-imidazolecarboxamide + L-Glutamate (R04558, EC 4.3.2.10). Catalysed by imidazole glycerol-phosphate synthase subunit HisF: hisF (CSUB8521_0115), CSUB8521_1508; imidazole glycerol-phosphate synthase subunit HisH: hisH (CSUB8521_0112), CSUB8521_1509.
Step 6: D-erythro-1-(Imidazol-4-yl)glycerol 3-phosphate => 3-(Imidazol-4-yl)-2-oxopropyl phosphate. D-erythro-1-(Imidazol-4-yl)glycerol 3-phosphate <=> 3-(Imidazol-4-yl)-2-oxopropyl phosphate + H2O (R03457, EC 4.2.1.19). Catalysed by imidazoleglycerol-phosphate dehydratase / histidinol-phosphatase: hisBJ (CSUB8521_0109).
Step 7: 3-(Imidazol-4-yl)-2-oxopropyl phosphate => L-Histidinol phosphate. L-Histidinol phosphate + 2-Oxoglutarate <=> 3-(Imidazol-4-yl)-2-oxopropyl phosphate + L-Glutamate (R03243, EC 2.6.1.9). Catalysed by histidinol-phosphate aminotransferase: hisC (CSUB8521_1541).
Step 8: L-Histidinol phosphate => L-Histidinol. L-Histidinol phosphate + H2O <=> L-Histidinol + Orthophosphate (R03013, EC 3.1.3.15). Catalysed by imidazoleglycerol-phosphate dehydratase / histidinol-phosphatase: hisBJ.
Step 9: L-Histidinol => L-Histidinal. L-Histidinol + NAD+ <=> L-Histidinal + NADH + H+ (R03012, EC 1.1.1.23). Catalysed by histidinol dehydrogenase: hisD (CSUB8521_0108).
Step 10: L-Histidinal => L-Histidine. L-Histidinal + H2O + NAD+ <=> L-Histidine + NADH + H+ (R01163, EC 1.1.1.23). Catalysed by histidinol dehydrogenase: hisD.

## Shikimate pathway, phosphoenolpyruvate + erythrose-4P => chorismate (module M00022, complete in this genome)
Step 1: Phosphoenolpyruvate + D-Erythrose 4-phosphate => 2-Dehydro-3-deoxy-D-arabino-heptonate 7-phosphate. Phosphoenolpyruvate + D-Erythrose 4-phosphate + H2O <=> 2-Dehydro-3-deoxy-D-arabino-heptonate 7-phosphate + Orthophosphate (R01826, EC 2.5.1.54). Catalysed by 3-deoxy-7-phosphoheptulonate synthase: aroG (CSUB8521_1154).
Step 2: 2-Dehydro-3-deoxy-D-arabino-heptonate 7-phosphate => 3-Dehydroquinate. 2-Dehydro-3-deoxy-D-arabino-heptonate 7-phosphate <=> 3-Dehydroquinate + Orthophosphate (R03083, EC 4.2.3.4). Catalysed by 3-dehydroquinate synthase: aroB (CSUB8521_0744).
Step 3: 3-Dehydroquinate => 3-Dehydroshikimate. 3-Dehydroquinate <=> 3-Dehydroshikimate + H2O (R03084, EC 4.2.1.10). Catalysed by 3-dehydroquinate dehydratase II: aroD (CSUB8521_0239).
Step 4: 3-Dehydroshikimate => Shikimate. Shikimate + NADP+ <=> 3-Dehydroshikimate + NADPH + H+ (R02413, EC 1.1.1.25). Catalysed by shikimate dehydrogenase: aroE (CSUB8521_0527).
Step 5: Shikimate => Shikimate 3-phosphate. ATP + Shikimate <=> ADP + Shikimate 3-phosphate (R02412, EC 2.7.1.71). Catalysed by shikimate kinase: aroK (CSUB8521_0572).
Step 6: Shikimate 3-phosphate => 5-O-(1-Carboxyvinyl)-3-phosphoshikimate. Phosphoenolpyruvate + Shikimate 3-phosphate <=> Orthophosphate + 5-O-(1-Carboxyvinyl)-3-phosphoshikimate (R03460, EC 2.5.1.19). Catalysed by 3-phosphoshikimate 1-carboxyvinyltransferase: aroA (CSUB8521_1373).
Step 7: 5-O-(1-Carboxyvinyl)-3-phosphoshikimate => Chorismate. 5-O-(1-Carboxyvinyl)-3-phosphoshikimate <=> Chorismate + Orthophosphate (R01714, EC 4.2.3.5). Catalysed by chorismate synthase: aroC (CSUB8521_1697).

## Glycolysis, core module involving three-carbon compounds (module M00002, complete in this genome)
Step 1: Glycerone phosphate <=> D-Glyceraldehyde 3-phosphate. D-Glyceraldehyde 3-phosphate <=> Glycerone phosphate (R01015, EC 5.3.1.1). Catalysed by triosephosphate isomerase (TIM): tpiA (CSUB8521_0449).
Step 2: D-Glyceraldehyde 3-phosphate <=> 3-Phospho-D-glyceroyl phosphate. D-Glyceraldehyde 3-phosphate + Orthophosphate + NAD+ <=> 3-Phospho-D-glyceroyl phosphate + NADH + H+ (R01061, EC 1.2.1.12). Catalysed by glyceraldehyde 3-phosphate dehydrogenase (phosphorylating): gapA (CSUB8521_0451).
Step 3: 3-Phospho-D-glyceroyl phosphate <=> 3-Phospho-D-glycerate. ATP + 3-Phospho-D-glycerate <=> ADP + 3-Phospho-D-glyceroyl phosphate (R01512, EC 2.7.2.3). Catalysed by phosphoglycerate kinase: pgk (CSUB8521_0450).
Step 4: 3-Phospho-D-glycerate <=> 2-Phospho-D-glycerate. 2-Phospho-D-glycerate <=> 3-Phospho-D-glycerate (R01518, EC 5.4.2.11, 5.4.2.12). Catalysed by 2,3-bisphosphoglycerate-dependent phosphoglycerate mutase: CSUB8521_1011; 2,3-bisphosphoglycerate-independent phosphoglycerate mutase: pgm (CSUB8521_0287).
Step 5: 2-Phospho-D-glycerate <=> Phosphoenolpyruvate. 2-Phospho-D-glycerate <=> Phosphoenolpyruvate + H2O (R00658, EC 4.2.1.11). Catalysed by enolase 1/2/3: eno (CSUB8521_0162).
Step 6: Phosphoenolpyruvate => Pyruvate. ATP + Pyruvate <=> ADP + Phosphoenolpyruvate (R00200, EC 2.7.1.40). Catalysed by pyruvate kinase: pykF (CSUB8521_0514).

## Threonine biosynthesis, aspartate => homoserine => threonine (module M00018, complete in this genome)
Step 1: L-Aspartate => 4-Phospho-L-aspartate. ATP + L-Aspartate <=> ADP + 4-Phospho-L-aspartate (R00480, EC 2.7.2.4). Catalysed by aspartate kinase: lysC (CSUB8521_0714).
Step 2: 4-Phospho-L-aspartate => L-Aspartate 4-semialdehyde. L-Aspartate 4-semialdehyde + Orthophosphate + NADP+ <=> 4-Phospho-L-aspartate + NADPH + H+ (R02291, EC 1.2.1.11). Catalysed by aspartate-semialdehyde dehydrogenase: asd (CSUB8521_0564).
Step 3: L-Aspartate 4-semialdehyde => L-Homoserine. L-Homoserine + NAD+ <=> L-Aspartate 4-semialdehyde + NADH + H+ (R01773, EC 1.1.1.3). Catalysed by homoserine dehydrogenase: hom (CSUB8521_1605). Alternatively: L-Homoserine + NADP+ <=> L-Aspartate 4-semialdehyde + NADPH + H+ (R01775, EC 1.1.1.3). Catalysed by homoserine dehydrogenase: hom.
Step 4: L-Homoserine => O-Phospho-L-homoserine. ATP + L-Homoserine <=> ADP + O-Phospho-L-homoserine (R01771, EC 2.7.1.39). Catalysed by homoserine kinase: thrB (CSUB8521_0227).
Step 5: O-Phospho-L-homoserine => L-Threonine. O-Phospho-L-homoserine + H2O <=> L-Threonine + Orthophosphate (R01466, EC 4.2.3.1). Catalysed by threonine synthase: thrC (CSUB8521_1062).

## Pentose phosphate pathway, non-oxidative phase, fructose-6P => ribose-5P (module M00007, complete in this genome)
Step 1: D-Fructose 6-phosphate + D-Glyceraldehyde 3-phosphate <=> D-Erythrose 4-phosphate + D-Xylulose 5-phosphate (R01067, EC 2.2.1.1). Catalysed by transketolase: tkt (CSUB8521_0127).
Step 2: D-Erythrose 4-phosphate + D-Fructose 6-phosphate <=> Sedoheptulose 7-phosphate + D-Glyceraldehyde 3-phosphate. Sedoheptulose 7-phosphate + D-Glyceraldehyde 3-phosphate <=> D-Erythrose 4-phosphate + D-Fructose 6-phosphate (R08575, EC 2.2.1.2). Catalysed by transaldolase: tal (CSUB8521_1548).
Step 3: Sedoheptulose 7-phosphate + D-Glyceraldehyde 3-phosphate <=> D-Ribose 5-phosphate + D-Xylulose 5-phosphate (R01641, EC 2.2.1.1). Catalysed by transketolase: tkt.
Step 4: D-Xylulose 5-phosphate <=> D-Ribulose 5-phosphate. D-Ribulose 5-phosphate <=> D-Xylulose 5-phosphate (R01529, EC 5.1.3.1). Catalysed by ribulose-phosphate 3-epimerase: rpe (CSUB8521_1193).
Step 5: D-Ribulose 5-phosphate <=> D-Ribose 5-phosphate. D-Ribose 5-phosphate <=> D-Ribulose 5-phosphate (R01056, EC 5.3.1.6). Catalysed by ribose 5-phosphate isomerase B: rpiB (CSUB8521_0729).

## Serine biosynthesis, glycerate-3P => serine (module M00020, complete in this genome)
Step 1: 3-Phospho-D-glycerate <=> 3-Phosphonooxypyruvate. 3-Phospho-D-glycerate + NAD+ <=> 3-Phosphonooxypyruvate + NADH + H+ (R01513, EC 1.1.1.95). Catalysed by D-3-phosphoglycerate dehydrogenase / 2-oxoglutarate reductase: serA (CSUB8521_1369).
Step 2: 3-Phosphonooxypyruvate <=> O-Phospho-L-serine. O-Phospho-L-serine + 2-Oxoglutarate <=> 3-Phosphonooxypyruvate + L-Glutamate (R04173, EC 2.6.1.52). Catalysed by phosphoserine aminotransferase: serC (CSUB8521_1532).
Step 3: O-Phospho-L-serine => L-Serine. O-Phospho-L-serine + H2O <=> L-Serine + Orthophosphate (R00582, EC 3.1.3.3). Catalysed by phosphoserine phosphatase: serB (CSUB8521_1549).

## Cysteine biosynthesis, serine => cysteine (module M00021, complete in this genome)
Step 1: L-Serine => O-Acetyl-L-serine. L-Serine + Acetyl-CoA <=> O-Acetyl-L-serine + CoA (R00586, EC 2.3.1.30). Catalysed by serine O-acetyltransferase: cysE (CSUB8521_0798).
Step 2: O-Acetyl-L-serine + Hydrogen sulfide => L-Cysteine. O-Acetyl-L-serine + Hydrogen sulfide <=> L-Cysteine + Acetate (R00897, EC 2.5.1.47). Catalysed by cysteine synthase: cysK (CSUB8521_1406).

## Lysine biosynthesis, succinyl-DAP pathway, aspartate => lysine (module M00016, partly present)
Step 1: L-Aspartate => 4-Phospho-L-aspartate. Reaction R00480 (lysC), as in step 1 of module M00018.
Step 2: 4-Phospho-L-aspartate => L-Aspartate 4-semialdehyde. Reaction R02291 (asd), as in step 2 of module M00018.
Step 3: L-Aspartate 4-semialdehyde => (2S,4S)-4-Hydroxy-2,3,4,5-tetrahydrodipicolinate. L-Aspartate 4-semialdehyde + Pyruvate <=> (2S,4S)-4-Hydroxy-2,3,4,5-tetrahydrodipicolinate + H2O (R10147, EC 4.3.3.7). Catalysed by 4-hydroxy-tetrahydrodipicolinate synthase: dapA (CSUB8521_0666).
Step 4: (2S,4S)-4-Hydroxy-2,3,4,5-tetrahydrodipicolinate => 2,3,4,5-Tetrahydrodipicolinate. 2,3,4,5-Tetrahydrodipicolinate + NAD+ + H2O <=> (2S,4S)-4-Hydroxy-2,3,4,5-tetrahydrodipicolinate + NADH + H+ (R04198, EC 1.17.1.8). Catalysed by 4-hydroxy-tetrahydrodipicolinate reductase: dapB (CSUB8521_1600). Alternatively: 2,3,4,5-Tetrahydrodipicolinate + NADP+ + H2O <=> (2S,4S)-4-Hydroxy-2,3,4,5-tetrahydrodipicolinate + NADPH + H+ (R04199, EC 1.17.1.8). Catalysed by 4-hydroxy-tetrahydrodipicolinate reductase: dapB.
Step 5: 2,3,4,5-Tetrahydrodipicolinate => N-Succinyl-2-L-amino-6-oxoheptanedioate. Succinyl-CoA + 2,3,4,5-Tetrahydrodipicolinate + H2O <=> CoA + N-Succinyl-2-L-amino-6-oxoheptanedioate (R04365, EC 2.3.1.117). Catalysed by 2,3,4,5-tetrahydropyridine-2,6-dicarboxylate N-succinyltransferase: dapD (CSUB8521_0258).
Step 6: N-Succinyl-2-L-amino-6-oxoheptanedioate => N-Succinyl-LL-2,6-diaminoheptanedioate. Reaction R04475. No gene is listed for this step.
Step 7: N-Succinyl-LL-2,6-diaminoheptanedioate => LL-2,6-Diaminoheptanedioate. N-Succinyl-LL-2,6-diaminoheptanedioate + H2O <=> Succinate + LL-2,6-Diaminoheptanedioate (R02734, EC 3.5.1.18). Catalysed by succinyl-diaminopimelate desuccinylase: dapE (CSUB8521_1321).
Step 8: LL-2,6-Diaminoheptanedioate <=> meso-2,6-Diaminoheptanedioate (R02735, EC 5.1.1.7). Catalysed by diaminopimelate epimerase: dapF (CSUB8521_0065).
Step 9: meso-2,6-Diaminoheptanedioate => L-Lysine. meso-2,6-Diaminoheptanedioate <=> L-Lysine + CO2 (R00451, EC 4.1.1.20). Catalysed by diaminopimelate decarboxylase: lysA (CSUB8521_1544).

## Tyrosine biosynthesis, chorismate => HPP => tyrosine (module M00025, partly present)
Step 1: Chorismate <=> Prephenate (R01715, EC 5.4.99.5). Catalysed by chorismate mutase / prephenate dehydratase: pheA (CSUB8521_1542).
Step 2: Prephenate => 3-(4-Hydroxyphenyl)pyruvate. Prephenate + NAD+ <=> 3-(4-Hydroxyphenyl)pyruvate + CO2 + NADH + H+ (R01728, EC 1.3.1.12). Catalysed by prephenate dehydrogenase: tyrA (CSUB8521_0223).
Step 3: 3-(4-Hydroxyphenyl)pyruvate => L-Tyrosine. L-Tyrosine + 2-Oxoglutarate <=> 3-(4-Hydroxyphenyl)pyruvate + L-Glutamate (R00734, EC 2.6.1.1, 2.6.1.9). Catalysed by aspartate aminotransferase: aspB (CSUB8521_0621); histidinol-phosphate aminotransferase: hisC.

## Arginine biosynthesis, ornithine => arginine (module M00844, partly present)
Step 1: Carbamoyl phosphate + L-Ornithine => L-Citrulline. Reaction R01398. No gene is listed for this step.
Step 2: L-Citrulline + L-Aspartate => N-(L-Arginino)succinate. ATP + L-Citrulline + L-Aspartate <=> AMP + Diphosphate + N-(L-Arginino)succinate (R01954, EC 6.3.4.5). Catalysed by argininosuccinate synthase: argG (CSUB8521_0805).
Step 3: N-(L-Arginino)succinate => L-Arginine + Fumarate. N-(L-Arginino)succinate <=> Fumarate + L-Arginine (R01086, EC 4.3.2.1). Catalysed by argininosuccinate lyase: argH (CSUB8521_0294).

## Further reactions
* L-Cystathionine => L-Homocysteine. L-Cystathionine + H2O <=> L-Homocysteine + Ammonia + Pyruvate (R01286, EC 4.4.1.13). Catalysed by cysteine-S-conjugate beta-lyase: metC (CSUB8521_0299).
* L-Threonine => 2-Oxobutanoate. L-Threonine <=> 2-Oxobutanoate + Ammonia (R00996, EC 4.3.1.19). Catalysed by threonine dehydratase: ilvA (CSUB8521_1131).
* L-Methionine => S-Adenosyl-L-methionine. Orthophosphate + Diphosphate + S-Adenosyl-L-methionine <=> ATP + L-Methionine + H2O (R00177, EC 2.5.1.6). Catalysed by S-adenosylmethionine synthetase: metK (CSUB8521_1216).
* 1-(2-Carboxyphenylamino)-1-deoxy-D-ribulose 5-phosphate => Indoleglycerol phosphate. 1-(2-Carboxyphenylamino)-1-deoxy-D-ribulose 5-phosphate <=> Indoleglycerol phosphate + CO2 + H2O (R03508, EC 4.1.1.48). Catalysed by indole-3-glycerol phosphate synthase: CSUB8521_1092.
* Indoleglycerol phosphate => L-Tryptophan. L-Serine + Indoleglycerol phosphate <=> L-Tryptophan + D-Glyceraldehyde 3-phosphate + H2O (R02722, EC 4.2.1.20). Catalysed by tryptophan synthase beta chain: trpB (CSUB8521_1527).
* D-Fructose 1,6-bisphosphate <=> D-Glyceraldehyde 3-phosphate. D-Fructose 1,6-bisphosphate <=> Glycerone phosphate + D-Glyceraldehyde 3-phosphate (R01068, EC 4.1.2.13). Catalysed by fructose-bisphosphate aldolase, class II: fbaA (CSUB8521_1077).
* (S)-1-Pyrroline-5-carboxylate => L-Proline. L-Proline + NADP+ <=> (S)-1-Pyrroline-5-carboxylate + NADPH + H+ (R01251, EC 1.5.1.2). Catalysed by pyrroline-5-carboxylate reductase: proC (CSUB8521_1124).
* Prephenate => Phenylpyruvate. Prephenate <=> Phenylpyruvate + H2O + CO2 (R01373, EC 4.2.1.51). Catalysed by chorismate mutase / prephenate dehydratase: pheA.
* Phenylpyruvate => L-Phenylalanine. L-Phenylalanine + 2-Oxoglutarate <=> Phenylpyruvate + L-Glutamate (R00694, EC 2.6.1.1, 2.6.1.9). Catalysed by aspartate aminotransferase: aspB; histidinol-phosphate aminotransferase: hisC.
* L-Arogenate => L-Phenylalanine. L-Arogenate <=> L-Phenylalanine + H2O + CO2 (R00691, EC 4.2.1.51). Catalysed by chorismate mutase / prephenate dehydratase: pheA.
* D-Ribose 5-phosphate => 5-Phospho-alpha-D-ribose 1-diphosphate. ATP + D-Ribose 5-phosphate <=> AMP + 5-Phospho-alpha-D-ribose 1-diphosphate (R01049, EC 2.7.6.1). Catalysed by ribose-phosphate pyrophosphokinase: prs (CSUB8521_1457).
* Pyruvate => Oxaloacetate. ATP + Pyruvate + HCO3- <=> ADP + Orthophosphate + Oxaloacetate (R00344, EC 6.4.1.1). Catalysed by pyruvate carboxylase subunit A: pycA (CSUB8521_0624); pyruvate carboxylase subunit B: pycB (CSUB8521_1378).
* 3-Methyl-2-oxobutanoic acid => alpha-Isopropylmalate. alpha-Isopropylmalate + CoA <=> Acetyl-CoA + 3-Methyl-2-oxobutanoic acid + H2O (R01213, EC 2.3.3.13). Catalysed by 2-isopropylmalate synthase: CSUB8521_0819.
* L-Aspartate <=> Oxaloacetate. L-Aspartate + 2-Oxoglutarate <=> Oxaloacetate + L-Glutamate (R00355, EC 2.6.1.1). Catalysed by aspartate aminotransferase: aspB.
* L-Glutamate => L-Glutamine. ATP + L-Glutamate + Ammonia <=> ADP + Orthophosphate + L-Glutamine (R00253, EC 6.3.1.2). Catalysed by glutamine synthetase: glnA (CSUB8521_1171).
* Glycine <=> L-Serine. 5,10-Methylenetetrahydrofolate + Glycine + H2O <=> Tetrahydrofolate + L-Serine (R00945, EC 2.1.2.1). Catalysed by glycine hydroxymethyltransferase: glyA (CSUB8521_0524).
* L-Serine => Pyruvate. L-Serine <=> Pyruvate + Ammonia (R00220, EC 4.3.1.17, 4.3.1.19). Catalysed by L-serine dehydratase: sdaA (CSUB8521_0096); threonine dehydratase: ilvA.
* (S)-1-Pyrroline-5-carboxylate => L-Proline. L-Proline + NAD+ <=> (S)-1-Pyrroline-5-carboxylate + NADH + H+ (R01248, EC 1.5.1.2). Catalysed by pyrroline-5-carboxylate reductase: proC.
* O-Phospho-L-serine => L-Cysteine. O-Phospho-L-serine + Hydrogen sulfide <=> L-Cysteine + Orthophosphate (R07274, EC 2.5.1.47). Catalysed by cysteine synthase: cysK.
* L-Histidinol => L-Histidine. L-Histidinol + 2 NAD+ + H2O <=> L-Histidine + 2 NADH + 2 H+ (R01158, EC 1.1.1.23). Catalysed by histidinol dehydrogenase: hisD.
* L-Leucine <=> 4-Methyl-2-oxopentanoate. L-Leucine + 2-Oxoglutarate <=> 4-Methyl-2-oxopentanoate + L-Glutamate (R01090, EC 2.6.1.42). Catalysed by branched-chain amino acid aminotransferase: ilvE.

## Modules complete in this genome
* Valine/isoleucine biosynthesis, pyruvate => valine / 2-oxobutanoate => isoleucine (M00019)
* Serine biosynthesis, glycerate-3P => serine (M00020)
* Cysteine biosynthesis, serine => cysteine (M00021)
* Shikimate pathway, phosphoenolpyruvate + erythrose-4P => chorismate (M00022)
* Histidine biosynthesis, PRPP => histidine (M00026)
* Glycolysis, core module involving three-carbon compounds (M00002)
* PRPP biosynthesis, ribose-5P => PRPP (M00005)
* Pentose phosphate pathway, non-oxidative phase, fructose-6P => ribose-5P (M00007)
* Threonine biosynthesis, aspartate => homoserine => threonine (M00018)
* Isoleucine biosynthesis, threonine => 2-oxobutanoate => isoleucine (M00570)
